Anaplerotic Reactions in an organism or community that the file does not name
Subsystem of SRR9205538.asm1 (Gibbons-Lab/2021_microbiome_course_data), a genome-scale metabolic model of an organism or community that the file does not name. It holds 5 reactions and 5 genes.
The model file names no subsystems; reactions are grouped by the subsystem or pathway that their identifiers have in BiGG, VMH, KEGG or MetaCyc, so a group may be only a fragment of its pathway.

- L-Malate + Nicotinamide adenine dinucleotide => CO2 + Nicotinamide adenine dinucleotide - reduced + Pyruvate in the cytosol. Malic enzyme (NAD) (EC 1.1.1.38, 1.1.1.39), encoded by k141_49_99. Rhea 12653, 12654; KEGG R00214; MetaNetX MNXR101446.
- L-Malate + Nicotinamide adenine dinucleotide phosphate => CO2 + Nicotinamide adenine dinucleotide phosphate - reduced + Pyruvate in the cytosol. Malic enzyme (NADP) (EC 1.1.1.40), encoded by k141_49_99. Rhea 18253, 18254; KEGG R00216; MetaNetX MNXR101443.
- H2O + Diphosphate => H+ + 2 Phosphate in the cytosol. Inorganic diphosphatase (EC 3.6.1.1), encoded by k141_27_46 or k141_60_300 or k141_63_63. Rhea 24576, 24577; KEGG R00004; MetaNetX MNXR100808.
- H2O + Inorganic triphosphate => H+ + Phosphate + Diphosphate in the cytosol. Inorganic triphosphatase (EC 3.6.1.25), encoded by k141_60_300. Rhea 14157, 14158; KEGG R00138; MetaNetX MNXR103069.
- ATP + Oxaloacetate => ADP + CO2 + Phosphoenolpyruvate in the cytosol. Phosphoenolpyruvate carboxykinase (EC 4.1.1.49), encoded by k141_57_154. Rhea 18617, 18618; KEGG R00341; MetaNetX MNXR103099.

Genes: k141_49_99, k141_27_46, k141_60_300, k141_63_63, k141_57_154